Organism: Bos taurus
Category: Metabolic
Propagated by homology from PW033710

## Summary
A triglyceride (TG, triacylglycerol, TAG, or triacylglyceride) is an ester derived from glycerol and three fatty acids. Triglycerides are the main constituents of body fat in humans and other animals, as well as vegetable fat. They are also present in the blood to enable the bidirectional transference of adipose fat and blood glucose from the liver, and are a major component of human skin oils (Wikipedia). De novo biosynthesis of triglycerides is also known as the phosphatidic acid pathway, and it is mainly associated with the liver and adipose tissue. All membrane-localized enzymes are coloured dark green in the image. First, dihydroxyacetone phosphate (or glycerone phosphate) from glycolysis is used by the cytosolic enzyme glycerol-3-phosphate dehydrogenase [NAD(+)] to synthesize sn-glycerol 3-phosphate. Second, the mitochondrial outer membrane enzyme glycerol-3-phosphate acyltransferase esterifies an acyl-group to the sn-1 position of sn-glycerol 3-phosphate to form 1-acyl-sn-glycerol 3-phosphate (lysophosphatidic acid or LPA). The next three steps are localized to the endoplasmic reticulum membrane. The enzyme 1-acyl-sn-glycerol-3-phosphate acyltransferase converts LPA into phosphatidic acid (1,2-diacyl-sn-glycerol 3-phosphate) by esterifying an acyl-group to the sn-2 position of the glycerol backbone. Next, magnesium-dependent phosphatidate phosphatase catalyzes the conversion of phosphatidic acid into diacylglycerol. Last, the enzyme diacylglycerol O-acyltransferase synthesizes triacylglycerol from diacylglycerol and a fatty acyl-CoA.

## Reactions
1. NADH + Dihydroxyacetone phosphate + Hydrogen Ion => NAD + Glycerol 3-phosphate; catalysed by Glycerol-3-phosphate dehydrogenase [NAD(+)], cytoplasmic (GPD1)
2. Palmityl-CoA + Glycerol 3-phosphate => Coenzyme A + LPA(16:0/0:0); catalysed by Dihydroxyacetone phosphate acyltransferase (GNPAT)
3. Transport: LPA(16:0/0:0) [Mitochondrial Outer Membrane] => LPA(16:0/0:0) [Endoplasmic Reticulum Membrane]
4. Dihomo-gamma-Linolenoyl-CoA + LPA(16:0/0:0) => Coenzyme A + PA(16:0/20:3(8Z,11Z,14Z)); catalysed by 1-acyl-sn-glycerol-3-phosphate acyltransferase alpha (AGPAT1)
5. Water + PA(16:0/20:3(8Z,11Z,14Z)) => DG(16:0/20:3(8Z,11Z,14Z)/0:0) + Phosphate; catalysed by Lipin 1 (LPIN1)
6. Docosahexaenoyl-CoA + DG(16:0/20:3(8Z,11Z,14Z)/0:0) => Coenzyme A + TG(16:0/20:3(8Z,11Z,14Z)/22:6(4Z,7Z,10Z,13Z,16Z,19Z)); catalysed by Diacylglycerol O-acyltransferase 1 (DGAT1)

## Linked pathways
Glycolysis via Dihydroxyacetone phosphate

## Proteins
Glycerol-3-phosphate dehydrogenase [NAD(+)], cytoplasmic (GPD1, Q5EA88); Dihydroxyacetone phosphate acyltransferase (GNPAT, A4IF87); Lipin 1 (LPIN1, E1BPE8); Diacylglycerol O-acyltransferase 1 (DGAT1, Q8MK44); 1-acyl-sn-glycerol-3-phosphate acyltransferase alpha (AGPAT1, Q95JH2)

## Metabolites
Coenzyme A; DG(16:0/20:3(8Z,11Z,14Z)/0:0); Dihomo-gamma-Linolenoyl-CoA; Dihydroxyacetone phosphate; Docosahexaenoyl-CoA; Glycerol 3-phosphate; Hydrogen Ion; LPA(16:0/0:0); NAD; NADH; PA(16:0/20:3(8Z,11Z,14Z)); Palmityl-CoA; Phosphate; TG(16:0/20:3(8Z,11Z,14Z)/22:6(4Z,7Z,10Z,13Z,16Z,19Z)); Water

## References
PMID 8944226

Pathway: De Novo Triacylglycerol Biosynthesis TG(16:0/20:3(8Z,11Z,14Z)/22:6(4Z,7Z,10Z,13Z,16Z,19Z)) (SMP0074141, PW075157)